Purine metabolism - Riemerella anatipestifer RA-CH-2
KEGG pathway rae00230
Organism: Riemerella anatipestifer RA-CH-2 (Prokaryotes > Bacteria > Bacteroidota > Riemerella)
Derived from the reference map by orthology, which does not show that the pathway is active here.
Class: Metabolism > Nucleotide metabolism

De novo purine biosynthesis, PRPP + glutamine => IMP (module M00048, complete in this genome):
1) 5-Phospho-alpha-D-ribose 1-diphosphate + L-Glutamine => 5-Phosphoribosylamine. 5-Phosphoribosylamine + Diphosphate + L-Glutamate <=> L-Glutamine + 5-Phospho-alpha-D-ribose 1-diphosphate + H2O (R01072, EC 2.4.2.14). Catalysed by amidophosphoribosyltransferase: G148_1377.
2) 5-Phosphoribosylamine => 5'-Phosphoribosylglycinamide. ATP + 5-Phosphoribosylamine + Glycine <=> ADP + Orthophosphate + 5'-Phosphoribosylglycinamide (R04144, EC 6.3.4.13). Catalysed by phosphoribosylamine---glycine ligase: G148_1483.
3) 5'-Phosphoribosylglycinamide => 5'-Phosphoribosyl-N-formylglycinamide. 10-Formyltetrahydrofolate + 5'-Phosphoribosylglycinamide <=> Tetrahydrofolate + 5'-Phosphoribosyl-N-formylglycinamide (R04325, EC 2.1.2.2). Catalysed by phosphoribosylglycinamide formyltransferase 1: G148_1436.
4) 5'-Phosphoribosyl-N-formylglycinamide => 2-(Formamido)-N1-(5'-phosphoribosyl)acetamidine. ATP + 5'-Phosphoribosyl-N-formylglycinamide + L-Glutamine + H2O <=> ADP + Orthophosphate + 2-(Formamido)-N1-(5'-phosphoribosyl)acetamidine + L-Glutamate (R04463, EC 6.3.5.3). Catalysed by phosphoribosylformylglycinamidine synthase: G148_1379.
5) 2-(Formamido)-N1-(5'-phosphoribosyl)acetamidine => Aminoimidazole ribotide. ATP + 2-(Formamido)-N1-(5'-phosphoribosyl)acetamidine <=> ADP + Orthophosphate + Aminoimidazole ribotide (R04208, EC 6.3.3.1). Catalysed by phosphoribosylformylglycinamidine cyclo-ligase: G148_1437.
6) Aminoimidazole ribotide => 5-Carboxyamino-1-(5-phospho-D-ribosyl)imidazole. ATP + Aminoimidazole ribotide + HCO3- <=> ADP + Orthophosphate + 5-Carboxyamino-1-(5-phospho-D-ribosyl)imidazole (R07404, EC 6.3.4.18). Catalysed by 5-(carboxyamino)imidazole ribonucleotide synthase: G148_0973.
7) 5-Carboxyamino-1-(5-phospho-D-ribosyl)imidazole <=> 1-(5-Phospho-D-ribosyl)-5-amino-4-imidazolecarboxylate (R07405, EC 5.4.99.18). Catalysed by 5-(carboxyamino)imidazole ribonucleotide mutase: G148_0972.
8) 1-(5-Phospho-D-ribosyl)-5-amino-4-imidazolecarboxylate <=> 1-(5'-Phosphoribosyl)-5-amino-4-(N-succinocarboxamide)-imidazole. ATP + 1-(5-Phospho-D-ribosyl)-5-amino-4-imidazolecarboxylate + L-Aspartate <=> ADP + Orthophosphate + 1-(5'-Phosphoribosyl)-5-amino-4-(N-succinocarboxamide)-imidazole (R04591, EC 6.3.2.6). Catalysed by phosphoribosylaminoimidazole-succinocarboxamide synthase: G148_1378.
9) 1-(5'-Phosphoribosyl)-5-amino-4-(N-succinocarboxamide)-imidazole <=> 1-(5'-Phosphoribosyl)-5-amino-4-imidazolecarboxamide. 1-(5'-Phosphoribosyl)-5-amino-4-(N-succinocarboxamide)-imidazole <=> Fumarate + 1-(5'-Phosphoribosyl)-5-amino-4-imidazolecarboxamide (R04559, EC 4.3.2.2). Catalysed by adenylosuccinate lyase: G148_1231.
10) 1-(5'-Phosphoribosyl)-5-amino-4-imidazolecarboxamide => 1-(5'-Phosphoribosyl)-5-formamido-4-imidazolecarboxamide. 10-Formyltetrahydrofolate + 1-(5'-Phosphoribosyl)-5-amino-4-imidazolecarboxamide <=> Tetrahydrofolate + 1-(5'-Phosphoribosyl)-5-formamido-4-imidazolecarboxamide (R04560, EC 2.1.2.3). Catalysed by phosphoribosylaminoimidazolecarboxamide formyltransferase / IMP cyclohydrolase: G148_1346.
11) 1-(5'-Phosphoribosyl)-5-formamido-4-imidazolecarboxamide <=> IMP. IMP + H2O <=> 1-(5'-Phosphoribosyl)-5-formamido-4-imidazolecarboxamide (R01127, EC 3.5.4.10). Catalysed by phosphoribosylaminoimidazolecarboxamide formyltransferase / IMP cyclohydrolase: G148_1346.

Guanine ribonucleotide biosynthesis, IMP => GDP,GTP (module M00050, complete in this genome):
1) IMP => Xanthosine 5'-phosphate. IMP + NAD+ + H2O <=> Xanthosine 5'-phosphate + NADH + H+ (R01130, EC 1.1.1.205). Catalysed by IMP dehydrogenase: G148_0078.
2) Xanthosine 5'-phosphate => GMP. ATP + Xanthosine 5'-phosphate + Ammonia <=> AMP + Diphosphate + GMP (R01230, EC 6.3.5.2). Catalysed by GMP synthase (glutamine-hydrolysing): G148_1482. Alternatively: ATP + Xanthosine 5'-phosphate + L-Glutamine + H2O <=> AMP + Diphosphate + GMP + L-Glutamate (R01231, EC 6.3.5.2). Catalysed by GMP synthase (glutamine-hydrolysing): G148_1482.
3) GMP <=> GDP. ATP + GMP <=> ADP + GDP (R00332, EC 2.7.4.8). Catalysed by guanylate kinase: G148_0023.
4) GDP <=> GTP. ATP + GDP <=> ADP + GTP (R00330, EC 2.7.4.6). Catalysed by nucleoside-diphosphate kinase: G148_1878.

Adenine ribonucleotide biosynthesis, IMP => ADP,ATP (module M00049, complete in this genome):
1) IMP => N6-(1,2-Dicarboxyethyl)-AMP. GTP + IMP + L-Aspartate <=> GDP + Orthophosphate + N6-(1,2-Dicarboxyethyl)-AMP (R01135, EC 6.3.4.4). Catalysed by adenylosuccinate synthase: G148_1372.
2) N6-(1,2-Dicarboxyethyl)-AMP => AMP. N6-(1,2-Dicarboxyethyl)-AMP <=> Fumarate + AMP (R01083, EC 4.3.2.2). Catalysed by adenylosuccinate lyase: G148_1231.
3) AMP <=> ADP. ATP + AMP <=> 2 ADP (R00127, EC 2.7.4.3). Catalysed by adenylate kinase: G148_1553.
4) ADP <=> ATP. ATP + NDP <=> ADP + Nucleoside triphosphate (R00331, EC 2.7.4.6). Catalysed by nucleoside-diphosphate kinase: G148_1878.

Deoxyribonucleotide biosynthesis, ADP/GDP/CDP/UDP => dATP/dGTP/dCTP/dUTP (module M00053, complete in this genome):
1) ADP => dADP. dADP + Thioredoxin disulfide + H2O <=> Thioredoxin + ADP (R02017, EC 1.17.4.1). Catalysed by ribonucleoside-diphosphate reductase alpha chain: G148_0801; ribonucleoside-diphosphate reductase beta chain: G148_0800.
2) dADP <=> dATP. ATP + dADP <=> ADP + dATP (R01137, EC 2.7.4.6). Catalysed by nucleoside-diphosphate kinase: G148_1878.
3) New starting compound: GDP => dGDP. dGDP + Thioredoxin disulfide + H2O <=> GDP + Thioredoxin (R02019, EC 1.17.4.1). Catalysed by ribonucleoside-diphosphate reductase alpha chain: G148_0801; ribonucleoside-diphosphate reductase beta chain: G148_0800.
4) dGDP <=> dGTP. ATP + dGDP <=> ADP + dGTP (R01857, EC 2.7.4.6). Catalysed by nucleoside-diphosphate kinase: G148_1878.
5) New starting compound: CDP => dCDP. dCDP + Thioredoxin disulfide + H2O <=> Thioredoxin + CDP (R02024, EC 1.17.4.1). Catalysed by ribonucleoside-diphosphate reductase alpha chain: G148_0801; ribonucleoside-diphosphate reductase beta chain: G148_0800.
6) dCDP => dCTP. ATP + dCDP <=> ADP + dCTP (R02326, EC 2.7.4.6). Catalysed by nucleoside-diphosphate kinase: G148_1878.
7) New starting compound: UDP => dUDP. dUDP + Thioredoxin disulfide + H2O <=> Thioredoxin + UDP (R02018, EC 1.17.4.1). Catalysed by ribonucleoside-diphosphate reductase alpha chain: G148_0801; ribonucleoside-diphosphate reductase beta chain: G148_0800.
8) dUDP => dUTP. ATP + dUDP <=> ADP + dUTP (R02331, EC 2.7.4.6). Catalysed by nucleoside-diphosphate kinase: G148_1878.

Guanine ribonucleotide degradation, GMP => Urate (module M00959, partly present):
1) GMP => Guanosine. GMP + H2O <=> Guanosine + Orthophosphate (R01227, EC 3.1.3.5). Catalysed by 5'-nucleotidase: G148_1192; 5'/3'-nucleotidase: G148_0428; 5'-nucleotidase / UDP-sugar diphosphatase: G148_1191.
2) Guanosine <=> Guanine. Guanosine + Orthophosphate <=> Guanine + alpha-D-Ribose 1-phosphate (R02147, EC 2.4.2.1). Catalysed by purine-nucleoside phosphorylase: G148_0959.
3) Guanine => Xanthine. Reaction R01676. No gene is listed for this step.
4) Xanthine => Urate. Reaction R02103 or R02107. No gene is listed for this step.

Further reactions:
  IMP => Inosine. IMP + H2O <=> Inosine + Orthophosphate (R01126, EC 3.1.3.5). Catalysed by 5'-nucleotidase: G148_1192; 5'/3'-nucleotidase: G148_0428; 5'-nucleotidase / UDP-sugar diphosphatase: G148_1191.
  AMP => Adenosine. AMP + H2O <=> Adenosine + Orthophosphate (R00183, EC 3.1.3.5). Catalysed by 5'-nucleotidase: G148_1192; 5'/3'-nucleotidase: G148_0428; 5'-nucleotidase / UDP-sugar diphosphatase: G148_1191.
  Inosine <=> Hypoxanthine. Inosine + Orthophosphate <=> Hypoxanthine + alpha-D-Ribose 1-phosphate (R01863, EC 2.4.2.1). Catalysed by purine-nucleoside phosphorylase: G148_0959.
  5-Hydroxyisourate => 5-Hydroxy-2-oxo-4-ureido-2,5-dihydro-1H-imidazole-5-carboxylate. 5-Hydroxyisourate + H2O <=> 5-Hydroxy-2-oxo-4-ureido-2,5-dihydro-1H-imidazole-5-carboxylate (R06601, EC 3.5.2.17). Catalysed by 5-hydroxyisourate hydrolase: G148_0471, G148_1255, G148_1258, G148_1513.
  D-Ribose 5-phosphate => 5-Phospho-alpha-D-ribose 1-diphosphate. ATP + D-Ribose 5-phosphate <=> AMP + 5-Phospho-alpha-D-ribose 1-diphosphate (R01049, EC 2.7.6.1). Catalysed by ribose-phosphate pyrophosphokinase: G148_0345.
  1-(5'-Phosphoribosyl)-5-amino-4-imidazolecarboxamide <=> 5-Amino-4-imidazolecarboxyamide. 1-(5'-Phosphoribosyl)-5-amino-4-imidazolecarboxamide + Diphosphate <=> 5-Amino-4-imidazolecarboxyamide + 5-Phospho-alpha-D-ribose 1-diphosphate (R04378, EC 2.4.2.7). Catalysed by adenine phosphoribosyltransferase: G148_0404.
  Adenine => Hypoxanthine. Adenine + H2O <=> Hypoxanthine + Ammonia (R01244, EC 3.5.4.2). Catalysed by adenine deaminase: G148_0520.
  Hypoxanthine => IMP. IMP + Diphosphate <=> Hypoxanthine + 5-Phospho-alpha-D-ribose 1-diphosphate (R01132, EC 2.4.2.8). Catalysed by hypoxanthine phosphoribosyltransferase: G148_1554.
  Adenine <=> Deoxyadenosine. Deoxyadenosine + Orthophosphate <=> Adenine + 2-Deoxy-D-ribose 1-phosphate (R02557, EC 2.4.2.1). Catalysed by purine-nucleoside phosphorylase: G148_0959.
  Deoxyadenosine => dAMP. ATP + Deoxyadenosine <=> ADP + dAMP (R02089, EC 2.7.1.76). Catalysed by deoxyadenosine/deoxycytidine kinase: G148_1492.
  dAMP <=> dADP. ATP + dAMP <=> ADP + dADP (R01547, EC 2.7.4.3). Catalysed by adenylate kinase: G148_1553.
  dAMP <=> Deoxyadenosine. dAMP + H2O <=> Deoxyadenosine + Orthophosphate (R02088, EC 3.1.3.5). Catalysed by 5'-nucleotidase: G148_1192; 5'/3'-nucleotidase: G148_0428; 5'-nucleotidase / UDP-sugar diphosphatase: G148_1191.
  Deoxyinosine <=> Hypoxanthine. Deoxyinosine + Orthophosphate <=> Hypoxanthine + 2-Deoxy-D-ribose 1-phosphate (R02748, EC 2.4.2.1). Catalysed by purine-nucleoside phosphorylase: G148_0959.
  AMP <=> Adenine. AMP + Diphosphate <=> Adenine + 5-Phospho-alpha-D-ribose 1-diphosphate (R00190, EC 2.4.2.7). Catalysed by adenine phosphoribosyltransferase: G148_0404.
  Adenosine <=> Adenine. Adenosine + Orthophosphate <=> Adenine + alpha-D-Ribose 1-phosphate (R01561, EC 2.4.2.1). Catalysed by purine-nucleoside phosphorylase: G148_0959.
  Xanthine => Xanthosine 5'-phosphate. Xanthosine 5'-phosphate + Diphosphate <=> Xanthine + 5-Phospho-alpha-D-ribose 1-diphosphate (R02142, EC 2.4.2.8). Catalysed by hypoxanthine phosphoribosyltransferase: G148_1554.
  Xanthosine 5'-phosphate => Xanthosine. Xanthosine 5'-phosphate + H2O <=> Xanthosine + Orthophosphate (R02719, EC 3.1.3.5). Catalysed by 5'-nucleotidase: G148_1192; 5'/3'-nucleotidase: G148_0428; 5'-nucleotidase / UDP-sugar diphosphatase: G148_1191.
  Xanthosine <=> Xanthine. Xanthosine + Orthophosphate <=> Xanthine + alpha-D-Ribose 1-phosphate (R02297, EC 2.4.2.1). Catalysed by purine-nucleoside phosphorylase: G148_0959.
  Urea => HCO3- + Ammonia. Urea + 2 H2O <=> HCO3- + 2 Ammonia (R13420, EC 3.5.1.5). Catalysed by urease subunit alpha: G148_0701; urease subunit beta: G148_0700; urease subunit gamma: G148_0699.
  Guanine => GMP. GMP + Diphosphate <=> Guanine + 5-Phospho-alpha-D-ribose 1-diphosphate (R01229, EC 2.4.2.8). Catalysed by hypoxanthine phosphoribosyltransferase: G148_1554.
  dGTP => dGMP. dGTP + H2O <=> dGMP + Diphosphate (R01855, EC 3.6.1.-). Catalysed by XTP/dITP diphosphohydrolase: G148_1557.
  dGMP <=> Deoxyguanosine. dGMP + H2O <=> Deoxyguanosine + Orthophosphate (R01968, EC 3.1.3.5). Catalysed by 5'-nucleotidase: G148_1192; 5'/3'-nucleotidase: G148_0428; 5'-nucleotidase / UDP-sugar diphosphatase: G148_1191.
  dGMP <=> dGDP. ATP + dGMP <=> ADP + dGDP (R02090, EC 2.7.4.8). Catalysed by guanylate kinase: G148_0023.
  N6-Succino-2-amino-2'-deoxyadenylate => dZMP. N6-Succino-2-amino-2'-deoxyadenylate <=> dZMP + Fumarate (R12851, EC 4.3.2.2). Catalysed by adenylosuccinate lyase: G148_1231.
  dZMP => dZDP. dZMP + ATP <=> dZDP + ADP (R12852, EC 2.7.4.8). Catalysed by guanylate kinase: G148_0023.
  dZDP => dZTP. dZDP + ATP <=> dZTP + ADP (R12853, EC 2.7.4.6). Catalysed by nucleoside-diphosphate kinase: G148_1878.
  Deoxyguanosine <=> Guanine. Deoxyguanosine + Orthophosphate <=> Guanine + 2-Deoxy-D-ribose 1-phosphate (R01969, EC 2.4.2.1). Catalysed by purine-nucleoside phosphorylase: G148_0959.
  dGTP => Deoxyguanosine. dGTP + H2O <=> Deoxyguanosine + Triphosphate (R01856, EC 3.1.5.1). Catalysed by dGTPase: G148_1472.
  GTP => Guanosine 3'-diphosphate 5'-triphosphate. ATP + GTP <=> AMP + Guanosine 3'-diphosphate 5'-triphosphate (R00429, EC 2.7.6.5). Catalysed by GTP diphosphokinase / guanosine-3',5'-bis(diphosphate) 3'-diphosphatase: G148_1400.
  Guanosine 3'-diphosphate 5'-triphosphate <=> Guanosine 3',5'-bis(diphosphate). Guanosine 3'-diphosphate 5'-triphosphate + H2O <=> Guanosine 3',5'-bis(diphosphate) + Orthophosphate (R03409, EC 3.6.1.11, 3.6.1.40). Catalysed by exopolyphosphatase / guanosine-5'-triphosphate,3'-diphosphate pyrophosphatase: G148_1060.
  Guanosine 3',5'-bis(diphosphate) <=> GDP. Guanosine 3',5'-bis(diphosphate) + H2O <=> GDP + Diphosphate (R00336, EC 3.1.7.2). Catalysed by GTP diphosphokinase / guanosine-3',5'-bis(diphosphate) 3'-diphosphatase: G148_1400.
  IDP <=> ITP. ATP + IDP <=> ADP + ITP (R00722, EC 2.7.4.6). Catalysed by nucleoside-diphosphate kinase: G148_1878.
  ITP => IMP. ITP + H2O <=> IMP + Diphosphate (R00720, EC 3.6.1.66). Catalysed by XTP/dITP diphosphohydrolase: G148_1557.
  alpha-D-Ribose 1-phosphate <=> D-Ribose 5-phosphate (R01057, EC 5.4.2.2). Catalysed by phosphoglucomutase: G148_0936.
  XTP => Xanthosine 5'-phosphate. XTP + H2O <=> Xanthosine 5'-phosphate + Diphosphate (R02720, EC 3.6.1.66). Catalysed by XTP/dITP diphosphohydrolase: G148_1557.
  dIDP <=> dITP. ATP + dIDP <=> ADP + dITP (R03530, EC 2.7.4.6). Catalysed by nucleoside-diphosphate kinase: G148_1878.
  dITP => 2'-Deoxyinosine 5'-phosphate. dITP + H2O <=> 2'-Deoxyinosine 5'-phosphate + Diphosphate (R03531, EC 3.6.1.66). Catalysed by XTP/dITP diphosphohydrolase: G148_1557.
  3'-AMP => Adenosine. 3'-AMP + H2O <=> Adenosine + Orthophosphate (R01562, EC 3.1.3.6). Catalysed by 5'/3'-nucleotidase: G148_0428.
  Guanosine 3'-phosphate => Guanosine. Guanosine 3'-phosphate + H2O <=> Guanosine + Orthophosphate (R02148, EC 3.1.3.6). Catalysed by 5'/3'-nucleotidase: G148_0428.

Compounds on the reference map, across all species:
ATP; ADP; CO2; Ammonia; AMP; GDP; Glycine; DNA; GTP; RNA; Glyoxylate; 3'-Phosphoadenylyl sulfate; Adenosine 3',5'-bisphosphate; Sulfate; L-Glutamine; ITP; Urea; IDP; D-Ribose 5-phosphate; 5-Phospho-alpha-D-ribose 1-diphosphate; IMP; dATP; GMP; Adenine; Carbamoyl phosphate; dADP; Oxalate; Adenosine; Adenylyl sulfate; Guanine; Hypoxanthine; dGTP; HCO3-; Inosine; ADP-ribose; Deoxyguanosine; dAMP; dGDP; dGMP; Urate; Xanthine; Guanosine; Allantoate; Deoxyadenosine; 3',5'-Cyclic AMP; (S)-Ureidoglycolate; alpha-D-Ribose 1-phosphate; Xanthosine 5'-phosphate; XTP; Oxalureate; 3',5'-Cyclic GMP; Guanosine 3',5'-bis(diphosphate); P1,P4-Bis(5'-adenosyl)tetraphosphate; P1,P4-Bis(5'-guanosyl) tetraphosphate; dIDP; dITP; 3'-AMP; Oxamate; Xanthosine; (S)-Ureidoglycine; (R)(-)-Allantoin; (S)-Allantoin; 2',3'-Cyclic AMP; N-Formiminoglycine; 5-Phosphoribosylamine; Aminoimidazole ribotide; Adenosine tetraphosphate; Inosine 5'-tetraphosphate; N6-(1,2-Dicarboxyethyl)-AMP; 5'-Phosphoribosylglycinamide; 5-Amino-4-imidazolecarboxyamide; 5'-Phosphoribosyl-N-formylglycinamide; P1,P4-Bis(5'-xanthosyl) tetraphosphate; Guanosine 3'-diphosphate 5'-triphosphate; 2-(Formamido)-N1-(5'-phosphoribosyl)acetamidine; 1-(5'-Phosphoribosyl)-5-amino-4-imidazolecarboxamide; 1-(5'-Phosphoribosyl)-5-formamido-4-imidazolecarboxamide; 1-(5-Phospho-D-ribosyl)-5-amino-4-imidazolecarboxylate; 1-(5'-Phosphoribosyl)-5-amino-4-(N-succinocarboxamide)-imidazole; 5-Aminoimidazole; Deoxyinosine; Urate-3-ribonucleoside; 5-Ureido-4-imidazole carboxylate; 5-Amino-4-imidazole carboxylate; Acetyl adenylate; Guanosine 3'-phosphate; 2',3'-Cyclic GMP; Imidazolone; 2'-Deoxyinosine 5'-phosphate; P1,P3-Bis(5'-adenosyl) triphosphate; 5'-Benzoylphosphoadenosine; 5'-Butyrylphosphoinosine; 5-Hydroxyisourate; 5-Hydroxy-2-oxo-4-ureido-2,5-dihydro-1H-imidazole-5-carboxylate; 5-Carboxyamino-1-(5-phospho-D-ribosyl)imidazole; N6-Succino-2-amino-2'-deoxyadenylate; dZMP; dZDP; dZTP; 8-Hydroxyadenine; 2,8-Dihydroxyadenine

Modules complete in this genome:
  De novo purine biosynthesis, PRPP + glutamine => IMP (M00048)
  Adenine ribonucleotide biosynthesis, IMP => ADP,ATP (M00049)
  Guanine ribonucleotide biosynthesis, IMP => GDP,GTP (M00050)
  Deoxyribonucleotide biosynthesis, ADP/GDP/CDP/UDP => dATP/dGTP/dCTP/dUTP (M00053)
  PRPP biosynthesis, ribose-5P => PRPP (M00005)

Related pathways:
  Pentose phosphate pathway; Arginine biosynthesis; Alanine, aspartate and glutamate metabolism; Glycine, serine and threonine metabolism; Glyoxylate and dicarboxylate metabolism; Thiamine metabolism; Riboflavin metabolism; Folate biosynthesis
